A KEGG organism pathway
Organism: Geminocystis sp. NIES-3709 (Prokaryotes > Bacteria > Cyanobacteriota > Geminocystis)
Derived from the reference map by orthology, which does not show that the pathway is active here.

[Reaction sequence 1]
Step 1: Acetyl-[acyl-carrier protein] + Malonyl-[acyl-carrier protein] => Acetoacetyl-[acp]. Acetyl-[acyl-carrier protein] + Malonyl-[acyl-carrier protein] <=> Acetoacetyl-[acp] + CO2 + Acyl-carrier protein (R04355, EC 2.3.1.179). Catalysed by 3-oxoacyl-[acyl-carrier-protein] synthase II: GM3709_2577, GM3709_358.
Step 2: Acetoacetyl-[acp] => (3R)-3-Hydroxybutanoyl-[acyl-carrier protein]. (3R)-3-Hydroxybutanoyl-[acyl-carrier protein] + NADP+ <=> Acetoacetyl-[acp] + NADPH + H+ (R04533, EC 1.1.1.100). Catalysed by 3-oxoacyl-[acyl-carrier protein] reductase: GM3709_1034.
Step 3: (3R)-3-Hydroxybutanoyl-[acyl-carrier protein] => But-2-enoyl-[acyl-carrier protein]. (3R)-3-Hydroxybutanoyl-[acyl-carrier protein] <=> But-2-enoyl-[acyl-carrier protein] + H2O (R04428, EC 4.2.1.59). Catalysed by 3-hydroxyacyl-[acyl-carrier-protein] dehydratase: GM3709_2403.
Step 4: But-2-enoyl-[acyl-carrier protein] => Butyryl-[acp]. Butyryl-[acp] + NAD+ <=> But-2-enoyl-[acyl-carrier protein] + NADH + H+ (R04429, EC 1.3.1.9). Catalysed by enoyl-[acyl-carrier protein] reductase I: GM3709_2104. Alternatively: Butyryl-[acp] + NADP+ <=> But-2-enoyl-[acyl-carrier protein] + NADPH + H+ (R04430, EC 1.3.1.10). Catalysed by enoyl-[acyl-carrier protein] reductase I: GM3709_2104.
Step 5: Butyryl-[acp] + Malonyl-[acyl-carrier protein] => 3-Oxohexanoyl-[acp]. Butyryl-[acp] + Malonyl-[acyl-carrier protein] <=> 3-Oxohexanoyl-[acp] + CO2 + Acyl-carrier protein (R04952, EC 2.3.1.179). Catalysed by 3-oxoacyl-[acyl-carrier-protein] synthase II: GM3709_2577, GM3709_358.
Step 6: 3-Oxohexanoyl-[acp] => (3R)-3-Hydroxyhexanoyl-[acyl-carrier protein]. (3R)-3-Hydroxyhexanoyl-[acyl-carrier protein] + NADP+ <=> 3-Oxohexanoyl-[acp] + NADPH + H+ (R04953, EC 1.1.1.100). Catalysed by 3-oxoacyl-[acyl-carrier protein] reductase: GM3709_1034.
Step 7: (3R)-3-Hydroxyhexanoyl-[acyl-carrier protein] => trans-Hex-2-enoyl-[acp]. (3R)-3-Hydroxyhexanoyl-[acyl-carrier protein] <=> trans-Hex-2-enoyl-[acp] + H2O (R04954, EC 4.2.1.59). Catalysed by 3-hydroxyacyl-[acyl-carrier-protein] dehydratase: GM3709_2403.
Step 8: trans-Hex-2-enoyl-[acp] => Hexanoyl-[acp]. Hexanoyl-[acp] + NAD+ <=> trans-Hex-2-enoyl-[acp] + NADH + H+ (R04955, EC 1.3.1.9). Catalysed by enoyl-[acyl-carrier protein] reductase I: GM3709_2104. Alternatively: Hexanoyl-[acp] + NADP+ <=> trans-Hex-2-enoyl-[acp] + NADPH + H+ (R04956, EC 1.3.1.10). Catalysed by enoyl-[acyl-carrier protein] reductase I: GM3709_2104.
Step 9: Hexanoyl-[acp] + Malonyl-[acyl-carrier protein] => 3-Oxooctanoyl-[acp]. Hexanoyl-[acp] + Malonyl-[acyl-carrier protein] <=> 3-Oxooctanoyl-[acp] + CO2 + Acyl-carrier protein (R04957, EC 2.3.1.179). Catalysed by 3-oxoacyl-[acyl-carrier-protein] synthase II: GM3709_2577, GM3709_358.
Step 10: 3-Oxooctanoyl-[acp] => (3R)-3-Hydroxyoctanoyl-[acyl-carrier protein]. (3R)-3-Hydroxyoctanoyl-[acyl-carrier protein] + NADP+ <=> 3-Oxooctanoyl-[acp] + NADPH + H+ (R04536, EC 1.1.1.100). Catalysed by 3-oxoacyl-[acyl-carrier protein] reductase: GM3709_1034.
Step 11: (3R)-3-Hydroxyoctanoyl-[acyl-carrier protein] => trans-Oct-2-enoyl-[acp]. (3R)-3-Hydroxyoctanoyl-[acyl-carrier protein] <=> trans-Oct-2-enoyl-[acp] + H2O (R04537, EC 4.2.1.59). Catalysed by 3-hydroxyacyl-[acyl-carrier-protein] dehydratase: GM3709_2403.
Step 12: trans-Oct-2-enoyl-[acp] => Octanoyl-[acp]. Octanoyl-[acp] + NAD+ <=> trans-Oct-2-enoyl-[acp] + NADH + H+ (R04958, EC 1.3.1.9). Catalysed by enoyl-[acyl-carrier protein] reductase I: GM3709_2104. Alternatively: Octanoyl-[acp] + NADP+ <=> trans-Oct-2-enoyl-[acp] + NADPH + H+ (R04959, EC 1.3.1.10). Catalysed by enoyl-[acyl-carrier protein] reductase I: GM3709_2104.
Step 13: Octanoyl-[acp] + Malonyl-[acyl-carrier protein] => 3-Oxodecanoyl-[acp]. Octanoyl-[acp] + Malonyl-[acyl-carrier protein] <=> 3-Oxodecanoyl-[acp] + CO2 + Acyl-carrier protein (R04960, EC 2.3.1.179). Catalysed by 3-oxoacyl-[acyl-carrier-protein] synthase II: GM3709_2577, GM3709_358.
Step 14: 3-Oxodecanoyl-[acp] => (3R)-3-Hydroxydecanoyl-[acyl-carrier protein]. (3R)-3-Hydroxydecanoyl-[acyl-carrier protein] + NADP+ <=> 3-Oxodecanoyl-[acp] + NADPH (R04534, EC 1.1.1.100). Catalysed by 3-oxoacyl-[acyl-carrier protein] reductase: GM3709_1034.
Step 15: (3R)-3-Hydroxydecanoyl-[acyl-carrier protein] => trans-Dec-2-enoyl-[acp]. (3R)-3-Hydroxydecanoyl-[acyl-carrier protein] <=> trans-Dec-2-enoyl-[acp] + H2O (R04535, EC 4.2.1.59). Catalysed by 3-hydroxyacyl-[acyl-carrier-protein] dehydratase: GM3709_2403.
Step 16: trans-Dec-2-enoyl-[acp] => Decanoyl-[acp]. Decanoyl-[acp] + NAD+ <=> trans-Dec-2-enoyl-[acp] + NADH + H+ (R04961, EC 1.3.1.9). Catalysed by enoyl-[acyl-carrier protein] reductase I: GM3709_2104. Alternatively: Decanoyl-[acp] + NADP+ <=> trans-Dec-2-enoyl-[acp] + NADPH + H+ (R04962, EC 1.3.1.10). Catalysed by enoyl-[acyl-carrier protein] reductase I: GM3709_2104.
Step 17: Decanoyl-[acp] + Malonyl-[acyl-carrier protein] => 3-Oxododecanoyl-[acp]. Decanoyl-[acp] + Malonyl-[acyl-carrier protein] <=> 3-Oxododecanoyl-[acp] + CO2 + Acyl-carrier protein (R04963, EC 2.3.1.179). Catalysed by 3-oxoacyl-[acyl-carrier-protein] synthase II: GM3709_2577, GM3709_358.
Step 18: 3-Oxododecanoyl-[acp] => (3R)-3-Hydroxydodecanoyl-[acyl-carrier protein]. (3R)-3-Hydroxydodecanoyl-[acyl-carrier protein] + NADP+ <=> 3-Oxododecanoyl-[acp] + NADPH + H+ (R04964, EC 1.1.1.100). Catalysed by 3-oxoacyl-[acyl-carrier protein] reductase: GM3709_1034.
Step 19: (3R)-3-Hydroxydodecanoyl-[acyl-carrier protein] => trans-Dodec-2-enoyl-[acp]. (3R)-3-Hydroxydodecanoyl-[acyl-carrier protein] <=> trans-Dodec-2-enoyl-[acp] + H2O (R04965, EC 4.2.1.59). Catalysed by 3-hydroxyacyl-[acyl-carrier-protein] dehydratase: GM3709_2403.
Step 20: trans-Dodec-2-enoyl-[acp] => Dodecanoyl-[acyl-carrier protein]. Dodecanoyl-[acyl-carrier protein] + NAD+ <=> trans-Dodec-2-enoyl-[acp] + NADH + H+ (R04724, EC 1.3.1.9). Catalysed by enoyl-[acyl-carrier protein] reductase I: GM3709_2104. Alternatively: Dodecanoyl-[acyl-carrier protein] + NADP+ <=> trans-Dodec-2-enoyl-[acp] + NADPH + H+ (R04725, EC 1.3.1.10). Catalysed by enoyl-[acyl-carrier protein] reductase I: GM3709_2104.
Step 21: Dodecanoyl-[acyl-carrier protein] + Malonyl-[acyl-carrier protein] => 3-Oxotetradecanoyl-[acp]. Dodecanoyl-[acyl-carrier protein] + Malonyl-[acyl-carrier protein] <=> 3-Oxotetradecanoyl-[acp] + CO2 + Acyl-carrier protein (R04726, EC 2.3.1.179). Catalysed by 3-oxoacyl-[acyl-carrier-protein] synthase II: GM3709_2577, GM3709_358.
Step 22: 3-Oxotetradecanoyl-[acp] => (3R)-3-Hydroxytetradecanoyl-[acyl-carrier protein]. (3R)-3-Hydroxytetradecanoyl-[acyl-carrier protein] + NADP+ <=> 3-Oxotetradecanoyl-[acp] + NADPH + H+ (R04566, EC 1.1.1.100). Catalysed by 3-oxoacyl-[acyl-carrier protein] reductase: GM3709_1034.
Step 23: (3R)-3-Hydroxytetradecanoyl-[acyl-carrier protein] => trans-Tetradec-2-enoyl-[acp]. (3R)-3-Hydroxytetradecanoyl-[acyl-carrier protein] <=> trans-Tetradec-2-enoyl-[acp] + H2O (R04568, EC 4.2.1.59). Catalysed by 3-hydroxyacyl-[acyl-carrier-protein] dehydratase: GM3709_2403.
Step 24: trans-Tetradec-2-enoyl-[acp] => Tetradecanoyl-[acp]. Tetradecanoyl-[acp] + NAD+ <=> trans-Tetradec-2-enoyl-[acp] + NADH + H+ (R04966, EC 1.3.1.9). Catalysed by enoyl-[acyl-carrier protein] reductase I: GM3709_2104. Alternatively: Tetradecanoyl-[acp] + NADP+ <=> trans-Tetradec-2-enoyl-[acp] + NADPH + H+ (R04967, EC 1.3.1.10). Catalysed by enoyl-[acyl-carrier protein] reductase I: GM3709_2104.
Step 25: Tetradecanoyl-[acp] + Malonyl-[acyl-carrier protein] => 3-Oxohexadecanoyl-[acp]. Tetradecanoyl-[acp] + Malonyl-[acyl-carrier protein] <=> 3-Oxohexadecanoyl-[acp] + CO2 + Acyl-carrier protein (R04968, EC 2.3.1.179). Catalysed by 3-oxoacyl-[acyl-carrier-protein] synthase II: GM3709_2577, GM3709_358.
Step 26: 3-Oxohexadecanoyl-[acp] => (3R)-3-Hydroxypalmitoyl-[acyl-carrier protein]. (3R)-3-Hydroxypalmitoyl-[acyl-carrier protein] + NADP+ <=> 3-Oxohexadecanoyl-[acp] + NADPH + H+ (R04543, EC 1.1.1.100). Catalysed by 3-oxoacyl-[acyl-carrier protein] reductase: GM3709_1034.
Step 27: (3R)-3-Hydroxypalmitoyl-[acyl-carrier protein] => trans-Hexadec-2-enoyl-[acp]. (3R)-3-Hydroxypalmitoyl-[acyl-carrier protein] <=> trans-Hexadec-2-enoyl-[acp] + H2O (R04544, EC 4.2.1.59). Catalysed by 3-hydroxyacyl-[acyl-carrier-protein] dehydratase: GM3709_2403.
Step 28: trans-Hexadec-2-enoyl-[acp] => Hexadecanoyl-[acp]. Hexadecanoyl-[acp] + NAD+ <=> trans-Hexadec-2-enoyl-[acp] + NADH + H+ (R04969, EC 1.3.1.9). Catalysed by enoyl-[acyl-carrier protein] reductase I: GM3709_2104. Alternatively: Hexadecanoyl-[acp] + NADP+ <=> trans-Hexadec-2-enoyl-[acp] + NADPH + H+ (R04970, EC 1.3.1.10). Catalysed by enoyl-[acyl-carrier protein] reductase I: GM3709_2104.

[Reaction sequence 2 (genes listed for only part of it)]
Step 1: Acetyl-CoA => Malonyl-CoA. ATP + Acetyl-CoA + HCO3- <=> ADP + Orthophosphate + Malonyl-CoA (R00742, EC 6.4.1.2). Catalysed by acetyl-CoA carboxylase, biotin carboxylase subunit: GM3709_2361; acetyl-CoA carboxylase carboxyl transferase subunit alpha: GM3709_1140; acetyl-CoA carboxylase carboxyl transferase subunit beta: GM3709_1352; acetyl-CoA carboxylase biotin carboxyl carrier protein: GM3709_3413.
Step 2: Malonyl-CoA => Malonyl-[acyl-carrier protein]. Malonyl-CoA + Acyl-carrier protein <=> CoA + Malonyl-[acyl-carrier protein] (R01626, EC 2.3.1.39). Catalysed by [acyl-carrier-protein] S-malonyltransferase: GM3709_3101.
Step 3: From the substrate of step 1: Acetyl-CoA => Acetyl-[acyl-carrier protein]. Reaction R01624. No gene is listed for this step.
Step 4: Acetyl-[acyl-carrier protein] + Malonyl-[acyl-carrier protein] => Acetoacetyl-[acp]. Reaction R04355 (GM3709_2577, GM3709_358), as in step 1 of reaction sequence 1.
  Alternative to steps 3-4: Acetyl-CoA + Malonyl-[acyl-carrier protein] => Acetoacetyl-[acp]. Acetyl-CoA + Malonyl-[acyl-carrier protein] <=> Acetoacetyl-[acp] + CoA + CO2 (R10707, EC 2.3.1.180). Catalysed by 3-oxoacyl-[acyl-carrier-protein] synthase III: GM3709_1522.

[Further reactions]
  Hexadecanoic acid => Palmitoyl-CoA. ATP + Hexadecanoic acid + CoA <=> AMP + Palmitoyl-CoA + Diphosphate (R01280, EC 6.2.1.3). Catalysed by long-chain-fatty-acid---CoA ligase: GM3709_3305.
  Hexadecanoyl-[acp] => 3-Oxostearoyl-[acp]. Hexadecanoyl-[acp] + Malonyl-[acyl-carrier protein] <=> 3-Oxostearoyl-[acp] + Acyl-carrier protein + CO2 (R07762, EC 2.3.1.179). Catalysed by 3-oxoacyl-[acyl-carrier-protein] synthase II: GM3709_2577, GM3709_358.
  3-Oxostearoyl-[acp] => (3R)-3-Hydroxyoctadecanoyl-[acyl-carrier protein]. 3-Oxostearoyl-[acp] + NADPH + H+ <=> (3R)-3-Hydroxyoctadecanoyl-[acyl-carrier protein] + NADP+ (R07763, EC 1.1.1.100). Catalysed by 3-oxoacyl-[acyl-carrier protein] reductase: GM3709_1034.
  (3R)-3-Hydroxyoctadecanoyl-[acyl-carrier protein] => (2E)-Octadecenoyl-[acp]. (3R)-3-Hydroxyoctadecanoyl-[acyl-carrier protein] <=> (2E)-Octadecenoyl-[acp] + H2O (R07764, EC 2.3.1.-, 4.2.1.-). Catalysed by 3-hydroxyacyl-[acyl-carrier-protein] dehydratase: GM3709_2403.
  (2E)-Octadecenoyl-[acp] => Octadecanoyl-[acyl-carrier protein]. (2E)-Octadecenoyl-[acp] + NADH + H+ <=> Octadecanoyl-[acyl-carrier protein] + NAD+ (R07765, EC 1.3.1.9). Catalysed by enoyl-[acyl-carrier protein] reductase I: GM3709_2104.

Name of this pathway: Fatty acid metabolism - Geminocystis sp. NIES-3709
KEGG pathway gen01212
Class: Pathway map

[Modules complete in this genome]
  beta-Oxidation, acyl-CoA synthesis (M00086)
  Fatty acid biosynthesis, initiation (M00082)
  Fatty acid biosynthesis, elongation (M00083)
